Pathway: beta-Alanine metabolism - Salmonella bongori serovar 48:z41:--
KEGG pathway sbv00410
Organism: Salmonella bongori serovar 48:z41:-- (Prokaryotes > Bacteria > Enterobacteria > Salmonella)
Projected from a reference pathway through KEGG orthologs, so not all of it need apply to this organism.
Class: Metabolism > Metabolism of other amino acids

Reactions
Propenoyl-CoA <=> 3-Hydroxypropionyl-CoA. 3-Hydroxypropionyl-CoA <=> Propenoyl-CoA + H2O (R03045, EC 4.2.1.17). Catalysed by 3-hydroxyacyl-CoA dehydrogenase / enoyl-CoA hydratase / 3-hydroxybutyryl-CoA epimerase: fadJ (N643_10610); 3-hydroxyacyl-CoA dehydrogenase / enoyl-CoA hydratase / 3-hydroxybutyryl-CoA epimerase / enoyl-CoA isomerase: fadB (N643_17595).
beta-Alanine <=> 3-Oxopropanoate. beta-Alanine + 2-Oxoglutarate <=> 3-Oxopropanoate + L-Glutamate (R00908, EC 2.6.1.19). Catalysed by 4-aminobutyrate aminotransferase: N643_15705; 4-aminobutyrate aminotransferase / (S)-3-amino-2-methylpropionate transaminase / 5-aminovalerate transaminase: N643_11795.
beta-Alanine => Pantothenate. ATP + (R)-Pantoate + beta-Alanine <=> AMP + Diphosphate + Pantothenate (R02473, EC 6.3.2.1). Catalysed by pantoate--beta-alanine ligase: panC (N643_00815).
L-Aspartate => beta-Alanine. L-Aspartate <=> beta-Alanine + CO2 (R00489, EC 4.1.1.11). Catalysed by aspartate 1-decarboxylase: N643_00805.
4-Aminobutyraldehyde => 4-Aminobutanoate. 4-Aminobutyraldehyde + NAD+ + H2O <=> 4-Aminobutanoate + NADH + H+ (R02549, EC 1.2.1.19). Catalysed by aminobutyraldehyde dehydrogenase: N643_06855.

Other genes on the map
N643_09740: dihydropyrimidine dehydrogenase subunit
N643_09745: dihydropyrimidine dehydrogenase subunit
